L-isoleucine biosynthesis II in Methanobrevibacter smithii ATCC 35061
Subsystem of Generated by homology with MetaCyc database (JunGeng/Microbiota-D3), a genome-scale metabolic model of Methanobrevibacter smithii ATCC 35061. It holds 8 reactions and 14 genes.

1. branched-chain-amino-acid aminotransferase;isoleucine transaminase;L-isoleucine:2-oxoglutarate aminotransferase (BRANCHED-CHAINAMINOTRANSFERILEU-RXN), EC 2.6.1.42
   2-oxoglutarate + L-isoleucine <-> (S)-3-methyl-2-oxopentanoate + L-glutamate  (system)
   Genes: MSM_RS06075
   Rhea 24804; KEGG R02199

2. (R)-citramalate synthase (RXN-7743), EC 2.3.1.182
   acetyl-CoA + pyruvate + H2O -> CoA + (R)-citramalate + H+  (system)
   Genes: MSM_RS03600 or MSM_RS06295 or MSM_RS01715
   Rhea 19046; KEGG R07399

3. (R)-2-methylmalate hydro-lyase (2-methylmaleate-forming) (R-2-METHYLMALATE-DEHYDRATASE-RXN), EC 4.2.1.35
   (R)-citramalate <-> citraconate + H2O  (system)
   Genes: hacB or MSM_RS06560 or hacA
   Rhea 22332; KEGG R03896

4. beta-methyl-D-malate hydro-lyase (2-methylmaleate-forming) (RXN-7744)
   citraconate + H2O -> (2R,3S)-3-methylmalate  (system)
   Genes: hacB or MSM_RS06560 or hacA
   Rhea 42425; KEGG R03898

5. 3-methylmalate dehydrogenase;beta-methyl-D-malate dehydrogenase (RXN-7745)
   (2R,3S)-3-methylmalate + NAD+ -> 2-oxobutanoate + CO2 + NADH  (system)
   Genes: aksF or MSM_RS06555
   Rhea 32718; KEGG R00994

6. (S)-2-aceto-2-hydroxybutanoate synthase;acetohydroxybutanoate synthase;pyruvate:2-oxobutanoate acetaldehydetransferase (decarboxylating) (ACETOOHBUTSYN-RXN), EC 2.2.1.6
   2-oxobutanoate + H+ + pyruvate -> (S)-2-aceto-2-hydroxybutanoate + CO2  (system)
   Genes: ilvN or MSM_RS06190 or MSM_RS03440
   Rhea 27655; KEGG R08648

7. 2-aceto-2-hydroxy-butanoate:NADP+ oxidoreductase (isomerizing);2-aceto-2-hydroxy-butanoate isomeroreductase (RXN-16062), EC 1.1.1.383
   (S)-2-aceto-2-hydroxybutanoate + NADH-P-OR-NOP + H+ -> (R)-2,3-dihydroxy-3-methylpentanoate + NAD(P)+  (system)
   Genes: ilvC

8. 2,3-dihydroxy-3-methylvalerate hydro-lyase;(R)-2,3-dihydroxy-3-methylpentanoate dehydratase;dihydroxy-acid dehydratase (DIHYDROXYMETVALDEHYDRAT-RXN), EC 4.2.1.9
   (R)-2,3-dihydroxy-3-methylpentanoate -> (S)-3-methyl-2-oxopentanoate + H2O  (system)
   Genes: ilvD
   Rhea 27695; KEGG R05070

Genes: ilvC, ilvD, MSM_RS06075, ilvN, MSM_RS06190, MSM_RS03440, aksF, MSM_RS06555, hacB, MSM_RS06560, hacA, MSM_RS03600, MSM_RS06295, MSM_RS01715